# Biosynthesis of secondary metabolites - Sulfurihydrogenibium azorense (part 1 of 2)
KEGG pathway saf01110
Organism: Sulfurihydrogenibium azorense (Prokaryotes > Bacteria > Aquificota > Sulfurihydrogenibium)
The steps and any description are KEGG's general ones. This genome's genes are matched to them by orthology.
Class: Pathway map

Valine/isoleucine biosynthesis, pyruvate => valine / 2-oxobutanoate => isoleucine (module M00019, complete in this genome):
Step 1: Pyruvate <=> (S)-2-Acetolactate. (S)-2-Acetolactate + CO2 <=> 2 Pyruvate (R00226, EC 2.2.1.6). Catalysed by acetolactate synthase I/II/III large subunit: ilvB (SULAZ_0084); acetolactate synthase I/III small subunit: ilvN (SULAZ_0083).
Step 2: (S)-2-Acetolactate <=> 3-Hydroxy-3-methyl-2-oxobutanoic acid (R05071, EC 1.1.1.86). Catalysed by ketol-acid reductoisomerase: ilvC (SULAZ_0081).
Step 3: 3-Hydroxy-3-methyl-2-oxobutanoic acid <=> (R)-2,3-Dihydroxy-3-methylbutanoate. (R)-2,3-Dihydroxy-3-methylbutanoate + NADP+ <=> 3-Hydroxy-3-methyl-2-oxobutanoic acid + NADPH + H+ (R04440, EC 1.1.1.86). Catalysed by ketol-acid reductoisomerase: ilvC.
  Alternative to steps 2-3: (S)-2-Acetolactate => (R)-2,3-Dihydroxy-3-methylbutanoate. (R)-2,3-Dihydroxy-3-methylbutanoate + NADP+ <=> (S)-2-Acetolactate + NADPH + H+ (R04439, EC 1.1.1.86). Catalysed by ketol-acid reductoisomerase: ilvC.
Step 4: (R)-2,3-Dihydroxy-3-methylbutanoate <=> 3-Methyl-2-oxobutanoic acid. (R)-2,3-Dihydroxy-3-methylbutanoate <=> 3-Methyl-2-oxobutanoic acid + H2O (R04441, EC 4.2.1.9). Catalysed by dihydroxy-acid dehydratase: ilvD (SULAZ_0898).
Step 5: 3-Methyl-2-oxobutanoic acid <=> L-Valine. L-Valine + 2-Oxoglutarate <=> 3-Methyl-2-oxobutanoic acid + L-Glutamate (R01214, EC 2.6.1.42). Catalysed by branched-chain amino acid aminotransferase: ilvE (SULAZ_0763).
Step 6: New starting compound: 2-Oxobutanoate <=> (S)-2-Aceto-2-hydroxybutanoate. Pyruvate + 2-Oxobutanoate <=> (S)-2-Aceto-2-hydroxybutanoate + CO2 (R08648, EC 2.2.1.6). Catalysed by acetolactate synthase I/II/III large subunit: ilvB; acetolactate synthase I/III small subunit: ilvN.
Step 7: (S)-2-Aceto-2-hydroxybutanoate <=> (R)-3-Hydroxy-3-methyl-2-oxopentanoate (R05069, EC 1.1.1.86). Catalysed by ketol-acid reductoisomerase: ilvC.
Step 8: (R)-3-Hydroxy-3-methyl-2-oxopentanoate <=> (R)-2,3-Dihydroxy-3-methylpentanoate. (R)-2,3-Dihydroxy-3-methylpentanoate + NADP+ <=> (R)-3-Hydroxy-3-methyl-2-oxopentanoate + NADPH + H+ (R05068, EC 1.1.1.86). Catalysed by ketol-acid reductoisomerase: ilvC.
Step 9: (R)-2,3-Dihydroxy-3-methylpentanoate <=> (S)-3-Methyl-2-oxopentanoic acid. (R)-2,3-Dihydroxy-3-methylpentanoate <=> (S)-3-Methyl-2-oxopentanoic acid + H2O (R05070, EC 4.2.1.9). Catalysed by dihydroxy-acid dehydratase: ilvD.
Step 10: (S)-3-Methyl-2-oxopentanoic acid <=> L-Isoleucine. L-Isoleucine + 2-Oxoglutarate <=> (S)-3-Methyl-2-oxopentanoic acid + L-Glutamate (R02199, EC 2.6.1.42). Catalysed by branched-chain amino acid aminotransferase: ilvE.

Lysine biosynthesis, DAP aminotransferase pathway, aspartate => lysine (module M00527, complete in this genome):
Step 1: L-Aspartate <=> 4-Phospho-L-aspartate. ATP + L-Aspartate <=> ADP + 4-Phospho-L-aspartate (R00480, EC 2.7.2.4). Catalysed by aspartate kinase: SULAZ_1497.
Step 2: 4-Phospho-L-aspartate <=> L-Aspartate 4-semialdehyde. L-Aspartate 4-semialdehyde + Orthophosphate + NADP+ <=> 4-Phospho-L-aspartate + NADPH + H+ (R02291, EC 1.2.1.11). Catalysed by aspartate-semialdehyde dehydrogenase: asd (SULAZ_1661).
Step 3: L-Aspartate 4-semialdehyde <=> (2S,4S)-4-Hydroxy-2,3,4,5-tetrahydrodipicolinate. L-Aspartate 4-semialdehyde + Pyruvate <=> (2S,4S)-4-Hydroxy-2,3,4,5-tetrahydrodipicolinate + H2O (R10147, EC 4.3.3.7). Catalysed by 4-hydroxy-tetrahydrodipicolinate synthase: dapA (SULAZ_0146).
Step 4: (2S,4S)-4-Hydroxy-2,3,4,5-tetrahydrodipicolinate <=> 2,3,4,5-Tetrahydrodipicolinate. 2,3,4,5-Tetrahydrodipicolinate + NAD+ + H2O <=> (2S,4S)-4-Hydroxy-2,3,4,5-tetrahydrodipicolinate + NADH + H+ (R04198, EC 1.17.1.8). Catalysed by 4-hydroxy-tetrahydrodipicolinate reductase: dapB (SULAZ_1473). Alternatively: 2,3,4,5-Tetrahydrodipicolinate + NADP+ + H2O <=> (2S,4S)-4-Hydroxy-2,3,4,5-tetrahydrodipicolinate + NADPH + H+ (R04199, EC 1.17.1.8). Catalysed by 4-hydroxy-tetrahydrodipicolinate reductase: dapB.
Step 5: 2,3,4,5-Tetrahydrodipicolinate <=> LL-2,6-Diaminoheptanedioate. LL-2,6-Diaminoheptanedioate + 2-Oxoglutarate <=> 2,3,4,5-Tetrahydrodipicolinate + L-Glutamate + H2O (R07613, EC 2.6.1.83). Catalysed by LL-diaminopimelate aminotransferase: dapC (SULAZ_1460).
Step 6: LL-2,6-Diaminoheptanedioate <=> meso-2,6-Diaminoheptanedioate (R02735, EC 5.1.1.7). Catalysed by diaminopimelate epimerase: dapF (SULAZ_0972).
Step 7: meso-2,6-Diaminoheptanedioate <=> L-Lysine. meso-2,6-Diaminoheptanedioate <=> L-Lysine + CO2 (R00451, EC 4.1.1.20). Catalysed by diaminopimelate decarboxylase: lysA (SULAZ_0394).

Tryptophan biosynthesis, chorismate => tryptophan (module M00023, complete in this genome):
Step 1: Chorismate <=> Anthranilate. Chorismate + Ammonia <=> Anthranilate + Pyruvate + H2O (R00985, EC 4.1.3.27). Catalysed by anthranilate synthase component I: trpE (SULAZ_0315); anthranilate synthase component II: SULAZ_0207. Alternatively: Chorismate + L-Glutamine <=> Anthranilate + Pyruvate + L-Glutamate (R00986, EC 4.1.3.27). Catalysed by anthranilate synthase component I: trpE; anthranilate synthase component II: SULAZ_0207.
Step 2: Anthranilate <=> N-(5-Phospho-D-ribosyl)anthranilate. N-(5-Phospho-D-ribosyl)anthranilate + Diphosphate <=> Anthranilate + 5-Phospho-alpha-D-ribose 1-diphosphate (R01073, EC 2.4.2.18). Catalysed by anthranilate phosphoribosyltransferase: trpD (SULAZ_0181).
Step 3: N-(5-Phospho-D-ribosyl)anthranilate <=> 1-(2-Carboxyphenylamino)-1-deoxy-D-ribulose 5-phosphate (R03509, EC 5.3.1.24). Catalysed by phosphoribosylanthranilate isomerase: trpF (SULAZ_1543).
Step 4: 1-(2-Carboxyphenylamino)-1-deoxy-D-ribulose 5-phosphate <=> Indoleglycerol phosphate. 1-(2-Carboxyphenylamino)-1-deoxy-D-ribulose 5-phosphate <=> Indoleglycerol phosphate + CO2 + H2O (R03508, EC 4.1.1.48). Catalysed by indole-3-glycerol phosphate synthase: trpC (SULAZ_0951).
Step 5: Indoleglycerol phosphate <=> L-Tryptophan. L-Serine + Indoleglycerol phosphate <=> L-Tryptophan + D-Glyceraldehyde 3-phosphate + H2O (R02722, EC 4.2.1.20). Catalysed by tryptophan synthase alpha chain: trpA (SULAZ_0382); tryptophan synthase beta chain: trpB (SULAZ_0850).

Threonine biosynthesis, aspartate => homoserine => threonine (module M00018, complete in this genome):
Step 1: L-Aspartate <=> 4-Phospho-L-aspartate. Reaction R00480 (SULAZ_1497), as in step 1 of module M00527.
Step 2: 4-Phospho-L-aspartate <=> L-Aspartate 4-semialdehyde. Reaction R02291 (asd), as in step 2 of module M00527.
Step 3: L-Aspartate 4-semialdehyde <=> L-Homoserine. L-Homoserine + NAD+ <=> L-Aspartate 4-semialdehyde + NADH + H+ (R01773, EC 1.1.1.3). Catalysed by homoserine dehydrogenase: SULAZ_0413. Alternatively: L-Homoserine + NADP+ <=> L-Aspartate 4-semialdehyde + NADPH + H+ (R01775, EC 1.1.1.3). Catalysed by homoserine dehydrogenase: SULAZ_0413.
Step 4: L-Homoserine <=> O-Phospho-L-homoserine. ATP + L-Homoserine <=> ADP + O-Phospho-L-homoserine (R01771, EC 2.7.1.39). Catalysed by homoserine kinase: thrB (SULAZ_0423).
Step 5: O-Phospho-L-homoserine <=> L-Threonine. O-Phospho-L-homoserine + H2O <=> L-Threonine + Orthophosphate (R01466, EC 4.2.3.1). Catalysed by threonine synthase: thrC_1 (SULAZ_0486), thrC_2 (SULAZ_1669).

Pantothenate biosynthesis, valine/L-aspartate => pantothenate (module M00119, complete in this genome):
Step 1: L-Valine <=> 3-Methyl-2-oxobutanoic acid. Reaction R01214 (ilvE), as in step 5 of module M00019.
Step 2: 3-Methyl-2-oxobutanoic acid <=> 2-Dehydropantoate. 5,10-Methylenetetrahydrofolate + 3-Methyl-2-oxobutanoic acid + H2O <=> Tetrahydrofolate + 2-Dehydropantoate (R01226, EC 2.1.2.11). Catalysed by 3-methyl-2-oxobutanoate hydroxymethyltransferase: panB (SULAZ_1392).
Step 3: 2-Dehydropantoate <=> (R)-Pantoate. (R)-Pantoate + NADP+ <=> 2-Dehydropantoate + NADPH + H+ (R02472, EC 1.1.1.169). Catalysed by 2-dehydropantoate 2-reductase: panE (SULAZ_1670).
Step 4: New starting compound: L-Aspartate <=> beta-Alanine. L-Aspartate <=> beta-Alanine + CO2 (R00489, EC 4.1.1.11). Catalysed by aspartate 1-decarboxylase: panD (SULAZ_1371).
Step 5: (R)-Pantoate + beta-Alanine <=> Pantothenate. ATP + (R)-Pantoate + beta-Alanine <=> AMP + Diphosphate + Pantothenate (R02473, EC 6.3.2.1). Catalysed by pantoate--beta-alanine ligase: panC (SULAZ_0018).

Leucine biosynthesis, 2-oxoisovalerate => 2-oxoisocaproate (module M00432, complete in this genome):
Step 1: 3-Methyl-2-oxobutanoic acid + Acetyl-CoA <=> alpha-Isopropylmalate. alpha-Isopropylmalate + CoA <=> Acetyl-CoA + 3-Methyl-2-oxobutanoic acid + H2O (R01213, EC 2.3.3.13). Catalysed by 2-isopropylmalate synthase: leuA (SULAZ_0770), SULAZ_1488.
Step 2: alpha-Isopropylmalate <=> (2R,3S)-3-Isopropylmalate. alpha-Isopropylmalate <=> 2-Isopropylmaleate + H2O (R03968, EC 4.2.1.33). Catalysed by 3-isopropylmalate/(R)-2-methylmalate dehydratase large subunit: leuC (SULAZ_0779); 3-isopropylmalate/(R)-2-methylmalate dehydratase small subunit: leuD (SULAZ_1549). Then: (2R,3S)-3-Isopropylmalate <=> 2-Isopropylmaleate + H2O (R04001, EC 4.2.1.33). Catalysed by 3-isopropylmalate/(R)-2-methylmalate dehydratase large subunit: leuC; 3-isopropylmalate/(R)-2-methylmalate dehydratase small subunit: leuD.
Step 3: (2R,3S)-3-Isopropylmalate => 4-Methyl-2-oxopentanoate. (2R,3S)-3-Isopropylmalate + NAD+ <=> (2S)-2-Isopropyl-3-oxosuccinate + NADH + H+ (R04426, EC 1.1.1.85). Catalysed by 3-isopropylmalate dehydrogenase: leuB (SULAZ_0271). Then: 4-Methyl-2-oxopentanoate + CO2 <=> (2S)-2-Isopropyl-3-oxosuccinate (R01652). Non-enzymatic.

dTDP-L-Rha biosynthesis, Glc-1P => dTDP-L-Rha (module M00793, complete in this genome):
Step 1: D-Glucose 1-phosphate <=> dTDP-glucose. dTTP + D-Glucose 1-phosphate <=> Diphosphate + dTDP-glucose (R02328, EC 2.7.7.24). Catalysed by glucose-1-phosphate thymidylyltransferase: rfbA (SULAZ_0360).
Step 2: dTDP-glucose <=> dTDP-4-oxo-6-deoxy-D-glucose. dTDP-glucose <=> dTDP-4-oxo-6-deoxy-D-glucose + H2O (R06513, EC 4.2.1.46). Catalysed by dTDP-glucose 4,6-dehydratase: rfbB (SULAZ_0364).
Step 3: dTDP-4-oxo-6-deoxy-D-glucose <=> dTDP-4-dehydro-beta-L-rhamnose (R06514, EC 5.1.3.13). Catalysed by dTDP-4-dehydrorhamnose 3,5-epimerase: rfbC (SULAZ_0363).
Step 4: dTDP-4-dehydro-beta-L-rhamnose <=> dTDP-L-rhamnose. dTDP-L-rhamnose + NADP+ <=> dTDP-4-dehydro-beta-L-rhamnose + NADPH + H+ (R02777, EC 1.1.1.133). Catalysed by dTDP-4-dehydrorhamnose reductase: rfbD (SULAZ_0365).

Histidine biosynthesis, PRPP => histidine (module M00026, partly present):
Step 1: 5-Phospho-alpha-D-ribose 1-diphosphate <=> 1-(5-Phospho-D-ribosyl)-ATP. 1-(5-Phospho-D-ribosyl)-ATP + Diphosphate <=> ATP + 5-Phospho-alpha-D-ribose 1-diphosphate (R01071, EC 2.4.2.17). Catalysed by ATP phosphoribosyltransferase: hisG (SULAZ_0398); ATP phosphoribosyltransferase regulatory subunit: SULAZ_0588.
Step 2: 1-(5-Phospho-D-ribosyl)-ATP <=> Phosphoribosyl-AMP. 1-(5-Phospho-D-ribosyl)-ATP + H2O <=> Phosphoribosyl-AMP + Diphosphate (R04035, EC 3.6.1.31). Catalysed by phosphoribosyl-AMP cyclohydrolase / phosphoribosyl-ATP pyrophosphohydrolase: SULAZ_0326.
Step 3: Phosphoribosyl-AMP <=> 5-(5-Phospho-D-ribosylaminoformimino)-1-(5-phosphoribosyl)-imidazole-4-carboxamide. Phosphoribosyl-AMP + H2O <=> 5-(5-Phospho-D-ribosylaminoformimino)-1-(5-phosphoribosyl)-imidazole-4-carboxamide (R04037, EC 3.5.4.19). Catalysed by phosphoribosyl-AMP cyclohydrolase / phosphoribosyl-ATP pyrophosphohydrolase: SULAZ_0326.
Step 4: 5-(5-Phospho-D-ribosylaminoformimino)-1-(5-phosphoribosyl)-imidazole-4-carboxamide <=> N-(5'-Phospho-D-1'-ribulosylformimino)-5-amino-1-(5''-phospho-D-ribosyl)-4-imidazolecarboxamide (R04640, EC 5.3.1.16). Catalysed by phosphoribosylformimino-5-aminoimidazole carboxamide ribotide isomerase: hisA (SULAZ_0090).
Step 5: N-(5'-Phospho-D-1'-ribulosylformimino)-5-amino-1-(5''-phospho-D-ribosyl)-4-imidazolecarboxamide <=> D-erythro-1-(Imidazol-4-yl)glycerol 3-phosphate. N-(5'-Phospho-D-1'-ribulosylformimino)-5-amino-1-(5''-phospho-D-ribosyl)-4-imidazolecarboxamide + L-Glutamine <=> D-erythro-1-(Imidazol-4-yl)glycerol 3-phosphate + 1-(5'-Phosphoribosyl)-5-amino-4-imidazolecarboxamide + L-Glutamate (R04558, EC 4.3.2.10). Catalysed by imidazole glycerol-phosphate synthase subunit HisF: hisF (SULAZ_1487); imidazole glycerol-phosphate synthase subunit HisH: hisH (SULAZ_0383).
Step 6: D-erythro-1-(Imidazol-4-yl)glycerol 3-phosphate <=> 3-(Imidazol-4-yl)-2-oxopropyl phosphate. D-erythro-1-(Imidazol-4-yl)glycerol 3-phosphate <=> 3-(Imidazol-4-yl)-2-oxopropyl phosphate + H2O (R03457, EC 4.2.1.19). Catalysed by imidazoleglycerol-phosphate dehydratase: hisB (SULAZ_0964).
Step 7: 3-(Imidazol-4-yl)-2-oxopropyl phosphate <=> L-Histidinol phosphate. L-Histidinol phosphate + 2-Oxoglutarate <=> 3-(Imidazol-4-yl)-2-oxopropyl phosphate + L-Glutamate (R03243, EC 2.6.1.9). Catalysed by histidinol-phosphate aminotransferase: hisC (SULAZ_1128).
Step 8: L-Histidinol phosphate <=> L-Histidinol. Reaction R03013. No gene is listed for this step.
Step 9: L-Histidinol <=> L-Histidinal. L-Histidinol + NAD+ <=> L-Histidinal + NADH + H+ (R03012, EC 1.1.1.23). Catalysed by histidinol dehydrogenase: hisD (SULAZ_1021).
Step 10: L-Histidinal <=> L-Histidine. L-Histidinal + H2O + NAD+ <=> L-Histidine + NADH + H+ (R01163, EC 1.1.1.23). Catalysed by histidinol dehydrogenase: hisD.

Riboflavin biosynthesis, plants and bacteria, GTP => riboflavin/FMN/FAD (module M00125, partly present):
Step 1: GTP <=> 2,5-Diamino-6-(5-phospho-D-ribosylamino)pyrimidin-4(3H)-one. GTP + 4 H2O <=> Formate + 2,5-Diamino-6-(5-phospho-D-ribosylamino)pyrimidin-4(3H)-one + 2 Orthophosphate (R00425, EC 3.5.4.25). Catalysed by 3,4-dihydroxy 2-butanone 4-phosphate synthase / GTP cyclohydrolase II: SULAZ_0712.
Step 2: 2,5-Diamino-6-(5-phospho-D-ribosylamino)pyrimidin-4(3H)-one <=> 5-Amino-6-(5'-phosphoribosylamino)uracil. 2,5-Diamino-6-(5-phospho-D-ribosylamino)pyrimidin-4(3H)-one + H2O <=> 5-Amino-6-(5'-phosphoribosylamino)uracil + Ammonia (R03459, EC 3.5.4.26). Catalysed by diaminohydroxyphosphoribosylaminopyrimidine deaminase / 5-amino-6-(5-phosphoribosylamino)uracil reductase: ribD (SULAZ_1104).
Step 3: 5-Amino-6-(5'-phosphoribosylamino)uracil <=> 5-Amino-6-(5'-phospho-D-ribitylamino)uracil. 5-Amino-6-(5'-phospho-D-ribitylamino)uracil + NADP+ <=> 5-Amino-6-(5'-phosphoribosylamino)uracil + NADPH + H+ (R03458, EC 1.1.1.193). Catalysed by diaminohydroxyphosphoribosylaminopyrimidine deaminase / 5-amino-6-(5-phosphoribosylamino)uracil reductase: ribD.
Step 4: 5-Amino-6-(5'-phospho-D-ribitylamino)uracil <=> 5-Amino-6-(1-D-ribitylamino)uracil. Reaction R07280. No gene is listed for this step.
Step 5: New starting compound: D-Ribulose 5-phosphate <=> L-3,4-Dihydroxybutan-2-one 4-phosphate. D-Ribulose 5-phosphate <=> L-3,4-Dihydroxybutan-2-one 4-phosphate + Formate (R07281, EC 4.1.99.12). Catalysed by 3,4-dihydroxy 2-butanone 4-phosphate synthase / GTP cyclohydrolase II: SULAZ_0712.
Step 6: 5-Amino-6-(1-D-ribitylamino)uracil + L-3,4-Dihydroxybutan-2-one 4-phosphate <=> 6,7-Dimethyl-8-(D-ribityl)lumazine. 5-Amino-6-(1-D-ribitylamino)uracil + L-3,4-Dihydroxybutan-2-one 4-phosphate <=> 6,7-Dimethyl-8-(D-ribityl)lumazine + 2 H2O + Orthophosphate (R04457, EC 2.5.1.78). Catalysed by 6,7-dimethyl-8-ribityllumazine synthase: ribH (SULAZ_0150).
Step 7: 6,7-Dimethyl-8-(D-ribityl)lumazine <=> Riboflavin. 2 6,7-Dimethyl-8-(D-ribityl)lumazine <=> Riboflavin + 5-Amino-6-(1-D-ribitylamino)uracil (R00066, EC 2.5.1.9). Catalysed by riboflavin synthase: ribE (SULAZ_1437).
Step 8: Riboflavin <=> FMN. ATP + Riboflavin <=> ADP + FMN (R00549, EC 2.7.1.26). Catalysed by riboflavin kinase / FMN adenylyltransferase: ribF (SULAZ_0167).
Step 9: FMN <=> FAD. ATP + FMN <=> Diphosphate + FAD (R00161, EC 2.7.7.2). Catalysed by riboflavin kinase / FMN adenylyltransferase: ribF.

Heme biosynthesis, plants and bacteria, glutamate => heme (module M00121, partly present):
Step 1: L-Glutamate <=> L-Glutamyl-tRNA(Glu). Reaction R05578. No gene is listed for this step.
Step 2: L-Glutamyl-tRNA(Glu) <=> (S)-4-Amino-5-oxopentanoate. L-Glutamyl-tRNA(Glu) + NADPH + H+ <=> (S)-4-Amino-5-oxopentanoate + tRNA(Glu) + NADP+ (R04109, EC 1.2.1.70). Catalysed by glutamyl-tRNA reductase: hemA (SULAZ_0989).
Step 3: (S)-4-Amino-5-oxopentanoate <=> 5-Aminolevulinate. 5-Aminolevulinate <=> (S)-4-Amino-5-oxopentanoate (R02272, EC 5.4.3.8). Catalysed by glutamate-1-semialdehyde 2,1-aminomutase: hemL (SULAZ_0948).
Step 4: 5-Aminolevulinate <=> Porphobilinogen. 2 5-Aminolevulinate <=> Porphobilinogen + 2 H2O (R00036, EC 4.2.1.24). Catalysed by porphobilinogen synthase: hemB (SULAZ_1166).
Step 5: Porphobilinogen <=> Hydroxymethylbilane. 4 Porphobilinogen + H2O <=> Hydroxymethylbilane + 4 Ammonia (R00084, EC 2.5.1.61). Catalysed by hydroxymethylbilane synthase: hemC (SULAZ_0549).
Step 6: Hydroxymethylbilane <=> Uroporphyrinogen III. Hydroxymethylbilane <=> Uroporphyrinogen III + H2O (R03165, EC 4.2.1.75). Catalysed by uroporphyrinogen-III synthase: hemD (SULAZ_0252).
Step 7: Uroporphyrinogen III <=> Coproporphyrinogen III. Uroporphyrinogen III <=> Coproporphyrinogen III + 4 CO2 (R03197, EC 4.1.1.37). Catalysed by uroporphyrinogen decarboxylase: hemE (SULAZ_1533).
Step 8: Coproporphyrinogen III <=> Protoporphyrinogen IX. Coproporphyrinogen III + 2 S-Adenosyl-L-methionine <=> Protoporphyrinogen IX + 2 CO2 + 2 L-Methionine + 2 5'-Deoxyadenosine (R06895, EC 1.3.98.3). Catalysed by oxygen-independent coproporphyrinogen III oxidase: hemN (SULAZ_0603).
Step 9: Protoporphyrinogen IX => Protoporphyrin. Protoporphyrinogen IX + 3 Acceptor <=> Protoporphyrin + 3 Reduced acceptor (R12605, EC 1.3.99.-). Catalysed by protoporphyrinogen IX oxidase: SULAZ_0273, SULAZ_0845.
Step 10: Protoporphyrin <=> Heme. Protoporphyrin + Fe2+ <=> Heme + 2 H+ (R00310, EC 4.98.1.1). Catalysed by protoporphyrin/coproporphyrin ferrochelatase: hemH (SULAZ_0626).

C5 isoprenoid biosynthesis, non-mevalonate pathway (module M00096, partly present):
Step 1: D-Glyceraldehyde 3-phosphate + Pyruvate <=> 1-Deoxy-D-xylulose 5-phosphate. Pyruvate + D-Glyceraldehyde 3-phosphate <=> 1-Deoxy-D-xylulose 5-phosphate + CO2 (R05636, EC 2.2.1.7). Catalysed by 1-deoxy-D-xylulose-5-phosphate synthase: dxs (SULAZ_0605).
Step 2: 1-Deoxy-D-xylulose 5-phosphate <=> 2-C-Methyl-D-erythritol 4-phosphate. 2-C-Methyl-D-erythritol 4-phosphate + NADP+ <=> 1-Deoxy-D-xylulose 5-phosphate + NADPH + H+ (R05688, EC 1.1.1.267). Catalysed by 1-deoxy-D-xylulose-5-phosphate reductoisomerase: dxr (SULAZ_0176).
Step 3: 2-C-Methyl-D-erythritol 4-phosphate <=> 4-(Cytidine 5'-diphospho)-2-C-methyl-D-erythritol. 2-C-Methyl-D-erythritol 4-phosphate + CTP <=> 4-(Cytidine 5'-diphospho)-2-C-methyl-D-erythritol + Diphosphate (R05633, EC 2.7.7.60). Catalysed by 2-C-methyl-D-erythritol 4-phosphate cytidylyltransferase: ispD (SULAZ_0060).
Step 4: 4-(Cytidine 5'-diphospho)-2-C-methyl-D-erythritol <=> 2-Phospho-4-(cytidine 5'-diphospho)-2-C-methyl-D-erythritol. 4-(Cytidine 5'-diphospho)-2-C-methyl-D-erythritol + ATP <=> 2-Phospho-4-(cytidine 5'-diphospho)-2-C-methyl-D-erythritol + ADP (R05634, EC 2.7.1.148). Catalysed by 4-diphosphocytidyl-2-C-methyl-D-erythritol kinase: ispE (SULAZ_0216).
Step 5: 2-Phospho-4-(cytidine 5'-diphospho)-2-C-methyl-D-erythritol <=> 2-C-Methyl-D-erythritol 2,4-cyclodiphosphate. 2-Phospho-4-(cytidine 5'-diphospho)-2-C-methyl-D-erythritol <=> 2-C-Methyl-D-erythritol 2,4-cyclodiphosphate + CMP (R05637, EC 4.6.1.12). Catalysed by 2-C-methyl-D-erythritol 2,4-cyclodiphosphate synthase: ispF (SULAZ_0621).
Step 6: 2-C-Methyl-D-erythritol 2,4-cyclodiphosphate <=> 1-Hydroxy-2-methyl-2-butenyl 4-diphosphate. 2-C-Methyl-D-erythritol 2,4-cyclodiphosphate + 2 Reduced ferredoxin <=> 1-Hydroxy-2-methyl-2-butenyl 4-diphosphate + H2O + 2 Oxidized ferredoxin (R08689, EC 1.17.7.1). Catalysed by (E)-4-hydroxy-3-methylbut-2-enyl-diphosphate synthase: ispG (SULAZ_1369). Alternatively: 1-Hydroxy-2-methyl-2-butenyl 4-diphosphate + H2O + Oxidized flavodoxin <=> 2-C-Methyl-D-erythritol 2,4-cyclodiphosphate + Reduced flavodoxin (R10859, EC 1.17.7.3). Catalysed by (E)-4-hydroxy-3-methylbut-2-enyl-diphosphate synthase: ispG.
Step 7: 1-Hydroxy-2-methyl-2-butenyl 4-diphosphate <=> Isopentenyl diphosphate. 1-Hydroxy-2-methyl-2-butenyl 4-diphosphate + 2 Reduced ferredoxin + 2 H+ <=> Isopentenyl diphosphate + 2 Oxidized ferredoxin + H2O (R05884, EC 1.17.7.4). Catalysed by 4-hydroxy-3-methylbut-2-en-1-yl diphosphate reductase: ispH (SULAZ_0297).
Step 8: Isopentenyl diphosphate <=> Dimethylallyl diphosphate. Reaction R01123. No gene is listed for this step.

Shikimate pathway, phosphoenolpyruvate + erythrose-4P => chorismate (module M00022, partly present):
Step 1: Phosphoenolpyruvate + D-Erythrose 4-phosphate <=> 2-Dehydro-3-deoxy-D-arabino-heptonate 7-phosphate. Reaction R01826. No gene is listed for this step.
Step 2: 2-Dehydro-3-deoxy-D-arabino-heptonate 7-phosphate <=> 3-Dehydroquinate. Reaction R03083. No gene is listed for this step.
Step 3: 3-Dehydroquinate <=> 3-Dehydroshikimate. 3-Dehydroquinate <=> 3-Dehydroshikimate + H2O (R03084, EC 4.2.1.10). Catalysed by 3-dehydroquinate dehydratase I: aroD (SULAZ_0902).
Step 4: 3-Dehydroshikimate <=> Shikimate. Shikimate + NADP+ <=> 3-Dehydroshikimate + NADPH + H+ (R02413, EC 1.1.1.25). Catalysed by shikimate dehydrogenase: aroE (SULAZ_1462).
Step 5: Shikimate <=> Shikimate 3-phosphate. ATP + Shikimate <=> ADP + Shikimate 3-phosphate (R02412, EC 2.7.1.71). Catalysed by shikimate kinase: aroK (SULAZ_0186).
Step 6: Shikimate 3-phosphate <=> 5-O-(1-Carboxyvinyl)-3-phosphoshikimate. Phosphoenolpyruvate + Shikimate 3-phosphate <=> Orthophosphate + 5-O-(1-Carboxyvinyl)-3-phosphoshikimate (R03460, EC 2.5.1.19). Catalysed by 3-phosphoshikimate 1-carboxyvinyltransferase: aroA (SULAZ_0985).
Step 7: 5-O-(1-Carboxyvinyl)-3-phosphoshikimate <=> Chorismate. 5-O-(1-Carboxyvinyl)-3-phosphoshikimate <=> Chorismate + Orthophosphate (R01714, EC 4.2.3.5). Catalysed by chorismate synthase: aroC (SULAZ_1155).

Ornithine-ammonia cycle (module M00978, partly present):
Step 1: Ammonia <=> L-Glutamine. ATP + L-Glutamate + Ammonia <=> ADP + Orthophosphate + L-Glutamine (R00253, EC 6.3.1.2). Catalysed by glutamine synthetase: glnA (SULAZ_0031).
Step 2: L-Glutamine <=> Carbamoyl phosphate. 2 ATP + L-Glutamine + HCO3- + H2O <=> 2 ADP + Orthophosphate + L-Glutamate + Carbamoyl phosphate (R00575, EC 6.3.5.5). Catalysed by carbamoyl-phosphate synthase large subunit: SULAZ_0138, SULAZ_1708; carbamoyl-phosphate synthase small subunit: carA (SULAZ_0156).
Step 3: Carbamoyl phosphate <=> L-Citrulline. Carbamoyl phosphate + L-Ornithine <=> Orthophosphate + L-Citrulline (R01398, EC 2.1.3.3). Catalysed by ornithine carbamoyltransferase: argF (SULAZ_0809).
Step 4: L-Citrulline <=> N-(L-Arginino)succinate. ATP + L-Citrulline + L-Aspartate <=> AMP + Diphosphate + N-(L-Arginino)succinate (R01954, EC 6.3.4.5). Catalysed by argininosuccinate synthase: argG (SULAZ_0582).
Step 5: N-(L-Arginino)succinate <=> L-Arginine. N-(L-Arginino)succinate <=> Fumarate + L-Arginine (R01086, EC 4.3.2.1). Catalysed by argininosuccinate lyase: argH (SULAZ_1066).
Step 6: L-Arginine <=> CO2 + Ammonia. Reaction R13308. No gene is listed for this step.

Glyoxylate cycle (module M00012, partly present):
Step 1: Acetyl-CoA + Oxaloacetate <=> Citrate. Citrate + CoA <=> Acetyl-CoA + H2O + Oxaloacetate (R00351, EC 2.3.3.1). Catalysed by citrate synthase: SULAZ_1106.
Step 2: Citrate <=> cis-Aconitate. Citrate <=> cis-Aconitate + H2O (R01325, EC 4.2.1.3). Catalysed by aconitate hydratase 2 / 2-methylisocitrate dehydratase: acnB (SULAZ_1512).
Step 3: cis-Aconitate <=> Isocitrate. Isocitrate <=> cis-Aconitate + H2O (R01900, EC 4.2.1.3). Catalysed by aconitate hydratase 2 / 2-methylisocitrate dehydratase: acnB.
Step 4: Isocitrate <=> Glyoxylate. Reaction R00479. No gene is listed for this step.
Step 5: Acetyl-CoA + Glyoxylate => (S)-Malate. Reaction R00472 or R00473 then R10612. No gene is listed for this step.
Step 6: (S)-Malate <=> Oxaloacetate. (S)-Malate + NAD+ <=> Oxaloacetate + NADH + H+ (R00342, EC 1.1.1.37). Catalysed by malate dehydrogenase: SULAZ_0634.

C10-C20 isoprenoid biosynthesis, bacteria (module M00364, partly present):
Step 1: Dimethylallyl diphosphate + Isopentenyl diphosphate <=> Geranyl diphosphate. Dimethylallyl diphosphate + Isopentenyl diphosphate <=> Diphosphate + Geranyl diphosphate (R01658, EC 2.5.1.1). Catalysed by geranylgeranyl diphosphate synthase, type II: SULAZ_0558.
Step 2: Geranyl diphosphate + Isopentenyl diphosphate <=> trans,trans-Farnesyl diphosphate. Geranyl diphosphate + Isopentenyl diphosphate <=> Diphosphate + trans,trans-Farnesyl diphosphate (R02003, EC 2.5.1.10). Catalysed by geranylgeranyl diphosphate synthase, type II: SULAZ_0558.
Step 3: trans,trans-Farnesyl diphosphate + Isopentenyl diphosphate <=> Geranylgeranyl diphosphate. trans,trans-Farnesyl diphosphate + Isopentenyl diphosphate <=> Diphosphate + Geranylgeranyl diphosphate (R02061, EC 2.5.1.29). Catalysed by geranylgeranyl diphosphate synthase, type II: SULAZ_0558.

Further reactions:
  trans-Anhydromevalonate 5-phosphate <=> Isopentenyl phosphate. trans-Anhydromevalonate 5-phosphate <=> Isopentenyl phosphate + CO2 (R12895, EC 4.1.1.126). Catalysed by flavin prenyltransferase: SULAZ_1429.
  2-Phosphoglycolate <=> Glycolate. 2-Phosphoglycolate + H2O <=> Glycolate + Orthophosphate (R01334, EC 3.1.3.18). Catalysed by phosphoglycolate phosphatase: SULAZ_1493.
  Glycolate + Oxygen <=> Glyoxylate + Hydrogen peroxide (R00475, EC 1.1.3.15). Catalysed by glycolate dehydrogenase FAD-linked subunit: glcD (SULAZ_0405); glycolate dehydrogenase iron-sulfur subunit: SULAZ_0451.
  Glycine <=> L-Serine. 5,10-Methylenetetrahydrofolate + Glycine + H2O <=> Tetrahydrofolate + L-Serine (R00945, EC 2.1.2.1). Catalysed by glycine hydroxymethyltransferase: glyA (SULAZ_1480).
  Glycine <=> Ammonia. Glycine + Tetrahydrofolate + NAD+ <=> 5,10-Methylenetetrahydrofolate + Ammonia + CO2 + NADH + H+ (R01221, EC 1.4.1.27). Catalysed by dihydrolipoyl dehydrogenase: SULAZ_0247; glycine cleavage system H protein: gcvH (SULAZ_0520).
  Demethylmenaquinol <=> Menaquinol. Demethylmenaquinol + S-Adenosyl-L-methionine <=> Menaquinol + S-Adenosyl-L-homocysteine (R09736, EC 2.1.1.163). Catalysed by demethylmenaquinone methyltransferase / 2-methoxy-6-polyprenyl-1,4-benzoquinol methylase: SULAZ_0683.
  4-Hydroxybenzoate + all-trans-Polyprenyl diphosphate <=> 4-Hydroxy-3-polyprenylbenzoate. all-trans-Polyprenyl diphosphate + 4-Hydroxybenzoate <=> 4-Hydroxy-3-polyprenylbenzoate + Diphosphate (R05000, EC 2.5.1.39). Catalysed by 4-hydroxybenzoate polyprenyltransferase: SULAZ_0932.
  4-Hydroxy-3-polyprenylbenzoate <=> 2-Polyprenylphenol. 2-Polyprenylphenol + CO2 <=> 4-Hydroxy-3-polyprenylbenzoate (R04985, EC 4.1.1.98). Catalysed by 4-hydroxy-3-polyprenylbenzoate decarboxylase: SULAZ_0070; flavin prenyltransferase: SULAZ_1429.
  2-Methoxy-6-all-trans-polyprenyl-1,4-benzoquinol <=> 5-Methoxy-2-methyl-3-(all-trans-polyprenyl)benzene-1,4-diol. S-Adenosyl-L-methionine + 2-Methoxy-6-all-trans-polyprenyl-1,4-benzoquinol <=> S-Adenosyl-L-homocysteine + 5-Methoxy-2-methyl-3-(all-trans-polyprenyl)benzene-1,4-diol (R09737, EC 2.1.1.201). Catalysed by demethylmenaquinone methyltransferase / 2-methoxy-6-polyprenyl-1,4-benzoquinol methylase: SULAZ_0683.
  D-Fructose 6-phosphate <=> D-Mannose 6-phosphate. D-Mannose 6-phosphate <=> D-Fructose 6-phosphate (R00772, EC 5.3.1.8). Catalysed by mannose-1-phosphate guanylyltransferase / mannose-6-phosphate isomerase: SULAZ_0358.
  D-Mannose 6-phosphate <=> D-Mannose 1-phosphate (R01818, EC 5.4.2.8). Catalysed by mannose-1-phosphate guanylyltransferase / phosphomannomutase: SULAZ_1017.
